One subsystem of Model Exported from COBRA Toolbox (emilpaulitz/PCM), a genome-scale metabolic model of an organism or community that the file does not name: 10 reactions and 5 genes.

1. 1-(5-phospho-D-ribosyl)-ATP:diphosphate phospho-alpha-D-ribosyl-transferase, EC 2.4.2.17
   Diphosphate, Pyrophosphate + 1-(5-Phospho-D-ribosyl)-ATP <-> Adenosine 5-triphosphate + 6 H+, proton + 5-Phosphoribosyl 1-pyrophosphate  (chloroplast)
   Genes: LOC112295591

2. L-histidinol:NAD+ oxidoreductase, EC 1.1.1.23
   NAD+ + L-histidinol <-> NADH + H+, proton + L-histidinal  (chloroplast)
   Genes: LOC112277420

3. 5-Amino-2-oxopentanoate:2-oxoglutarate aminotransferase, EC 2.6.1.9
   alpha-Ketoglutarate, 2-Oxoglutarate + H+, proton + L-Histidinol phosphate <-> Glutamate + 3-(Imidazol-4-yl)-2-oxopropyl phosphate  (chloroplast)

4. L-histidinal:NAD+ oxidoreductase, EC 1.1.1.23
   H2O, water + NAD+ + L-histidinal -> NADH + H+, proton + L-Histidine  (chloroplast)
   Genes: LOC112277420

5. L-histidinol-phosphate phosphohydrolase, EC 3.1.3.15
   H2O, water + L-Histidinol phosphate -> Orthophosphate + 2 H+, proton + L-histidinol  (chloroplast)

6. D-erythro-1-(Imidazol-4-yl)glycerol 3-phosphate hydro-lyase, EC 4.2.1.19
   D-erythro-1-(Imidazol-4-yl)glycerol 3-phosphate -> H2O, water + 3-(Imidazol-4-yl)-2-oxopropyl phosphate  (chloroplast)
   Genes: LOC112290785 or lcl_NC_037265.1_prot_XP_024393232.1_1368

7. Phosphoribosyl-ATP pyrophosphohydrolase, EC 3.6.1.31
   H2O, water + 1-(5-Phospho-D-ribosyl)-ATP -> Diphosphate, Pyrophosphate + 3 H+, proton + Phosphoribosyl-AMP  (chloroplast)

8. 1-(5-phospho-D-ribosyl)-AMP 1,6-hydrolase, EC 3.5.4.19
   H2O, water + Phosphoribosyl-AMP -> 5-(5-Phospho-D-ribosylaminoformimino)-1-(5-phosphoribosyl)-imidazole-4-carboxamide  (chloroplast)

9. N-(5'-phospho-D-ribosylformimino)-5-amino-1- (5''-phospho-D-ribosyl)-4-imidazolecarboxamide ketol-isomerase;, EC 5.3.1.16
   5-(5-Phospho-D-ribosylaminoformimino)-1-(5-phosphoribosyl)-imidazole-4-carboxamide -> N-(5'-Phospho-D-1'-ribulosylformimino)-5-amino-1-(5''-phospho-D-ribosyl)-4-imidazolecarboxamide  (chloroplast)
   Genes: LOC112289245

10. 5-[(5-phospho-1-deoxy-D-ribulos-1-ylamino)methylideneamino]-1-(5-phospho-beta-D-ribosyl)imidazole-4-carboxamide D-erythro-1-(imidazol-4-yl)glycerol 3-phosphate-lyase (L-glutamine-hydrolysing; 5-amino-1-(5-phospho-beta-D-ribosyl)imidazole-4-carboxamide-forming), EC 4.3.2.10
   Glutamine + N-(5'-Phospho-D-1'-ribulosylformimino)-5-amino-1-(5''-phospho-D-ribosyl)-4-imidazolecarboxamide -> Glutamate + 3 H+, proton + D-erythro-1-(Imidazol-4-yl)glycerol 3-phosphate + 5-amino-1-(5-phospho-D-ribosyl)imidazole-4-carboxamide  (chloroplast)

Genes: LOC112295591, LOC112277420, LOC112290785, lcl_NC_037265.1_prot_XP_024393232.1_1368, LOC112289245

Subsystem: MetaCyc:L-histidine biosynthesis